Cardiolipin Biosynthesis CL(16:0/18:2(9Z,12Z)/18:1(8Z)/18:1(8Z)) (SMP0206544)

Organism: Homo sapiens
Category: Metabolite Pathway / Metabolic

Summary:
Cardiolipin (CL) is an important component of the inner mitochondrial membrane where it constitutes about 20% of the total lipid composition. It is essential for the optimal function of numerous enzymes that are involved in mitochondrial energy metabolism (Wikipedia). Cardiolipin biosynthesis occurs mainly in the mitochondria, but there also exists an alternative synthesis route for CDP-diacylglycerol that takes place in the endoplasmic reticulum. This second route may supplement this pathway. All membrane-localized enzymes are coloured dark green in the image. First, dihydroxyacetone phosphate (or glycerone phosphate) from glycolysis is used by the cytosolic enzyme glycerol-3-phosphate dehydrogenase [NAD(+)] to synthesize sn-glycerol 3-phosphate. Second, the mitochondrial outer membrane enzyme glycerol-3-phosphate acyltransferase esterifies an acyl-group to the sn-1 position of sn-glycerol 3-phosphate to form 1-acyl-sn-glycerol 3-phosphate (lysophosphatidic acid or LPA). Third, the enzyme 1-acyl-sn-glycerol-3-phosphate acyltransferase converts LPA into phosphatidic acid (PA or 1,2-diacyl-sn-glycerol 3-phosphate) by esterifying an acyl-group to the sn-2 position of the glycerol backbone. PA is then transferred to the inner mitochondrial membrane to continue cardiolipin synthesis. Fourth, magnesium-dependent phosphatidate cytidylyltransferase catalyzes the conversion of PA into CDP-diacylglycerol. Fifth, CDP-diacylglycerol--glycerol-3-phosphate 3-phosphatidyltransferase synthesizes phosphatidylglycerophosphate (PGP). Sixth, phosphatidylglycerophosphatase and protein-tyrosine phosphatase dephosphorylates PGP to form phosphatidylglycerol (PG). Last, cardiolipin synthase catalyzes the synthesis of cardiolipin by transferring a phosphatidyl group from a second CDP-diacylglycerol to PG. It requires a divalent metal cation cofactor.

References:
PMID 16678169, PMID 21173190, PMID 22409430, PMID 18238778, PMID 16460752, PMID 24549054, PMID 7772607, PMID 14702039, PMID 17974005